# Valine, leucine and isoleucine biosynthesis - Tropheryma whipplei TW08/27
KEGG pathway tws00290
Organism: Tropheryma whipplei TW08/27 (Prokaryotes > Bacteria > Actinomycetota > Tropheryma)
Genes are placed on KEGG's reference pathway by orthology. The organism may not use every step.
Class: Metabolism > Amino acid metabolism

Valine/isoleucine biosynthesis, pyruvate => valine / 2-oxobutanoate => isoleucine (module M00019, complete in this genome):
1) Pyruvate => (S)-2-Acetolactate. (S)-2-Acetolactate + CO2 <=> 2 Pyruvate (R00226, EC 2.2.1.6). Catalysed by acetolactate synthase I/II/III large subunit: ilvB (TW567); acetolactate synthase I/III small subunit: ilvN (TW566).
2) (S)-2-Acetolactate <=> 3-Hydroxy-3-methyl-2-oxobutanoic acid (R05071, EC 1.1.1.86). Catalysed by ketol-acid reductoisomerase: ilvC (TW565).
3) 3-Hydroxy-3-methyl-2-oxobutanoic acid <=> (R)-2,3-Dihydroxy-3-methylbutanoate. (R)-2,3-Dihydroxy-3-methylbutanoate + NADP+ <=> 3-Hydroxy-3-methyl-2-oxobutanoic acid + NADPH + H+ (R04440, EC 1.1.1.86). Catalysed by ketol-acid reductoisomerase: ilvC.
  Alternative to steps 2-3: (S)-2-Acetolactate => (R)-2,3-Dihydroxy-3-methylbutanoate. (R)-2,3-Dihydroxy-3-methylbutanoate + NADP+ <=> (S)-2-Acetolactate + NADPH + H+ (R04439, EC 1.1.1.86). Catalysed by ketol-acid reductoisomerase: ilvC.
4) (R)-2,3-Dihydroxy-3-methylbutanoate => 3-Methyl-2-oxobutanoic acid. (R)-2,3-Dihydroxy-3-methylbutanoate <=> 3-Methyl-2-oxobutanoic acid + H2O (R04441, EC 4.2.1.9). Catalysed by dihydroxy-acid dehydratase: ilvD (TW568).
5) 3-Methyl-2-oxobutanoic acid => L-Valine. L-Valine + 2-Oxoglutarate <=> 3-Methyl-2-oxobutanoic acid + L-Glutamate (R01214, EC 2.6.1.42). Catalysed by branched-chain amino acid aminotransferase: ilvE (TW564).
6) New starting compound: 2-Oxobutanoate => (S)-2-Aceto-2-hydroxybutanoate. Pyruvate + 2-Oxobutanoate <=> (S)-2-Aceto-2-hydroxybutanoate + CO2 (R08648, EC 2.2.1.6). Catalysed by acetolactate synthase I/II/III large subunit: ilvB; acetolactate synthase I/III small subunit: ilvN.
7) (S)-2-Aceto-2-hydroxybutanoate <=> (R)-3-Hydroxy-3-methyl-2-oxopentanoate (R05069, EC 1.1.1.86). Catalysed by ketol-acid reductoisomerase: ilvC.
8) (R)-3-Hydroxy-3-methyl-2-oxopentanoate <=> (R)-2,3-Dihydroxy-3-methylpentanoate. (R)-2,3-Dihydroxy-3-methylpentanoate + NADP+ <=> (R)-3-Hydroxy-3-methyl-2-oxopentanoate + NADPH + H+ (R05068, EC 1.1.1.86). Catalysed by ketol-acid reductoisomerase: ilvC.
9) (R)-2,3-Dihydroxy-3-methylpentanoate => (S)-3-Methyl-2-oxopentanoic acid. (R)-2,3-Dihydroxy-3-methylpentanoate <=> (S)-3-Methyl-2-oxopentanoic acid + H2O (R05070, EC 4.2.1.9). Catalysed by dihydroxy-acid dehydratase: ilvD.
10) (S)-3-Methyl-2-oxopentanoic acid => L-Isoleucine. L-Isoleucine + 2-Oxoglutarate <=> (S)-3-Methyl-2-oxopentanoic acid + L-Glutamate (R02199, EC 2.6.1.42). Catalysed by branched-chain amino acid aminotransferase: ilvE.

Further reactions:
  L-Threonine => 2-Oxobutanoate. L-Threonine <=> 2-Oxobutanoate + Ammonia (R00996, EC 4.3.1.19). Catalysed by threonine dehydratase: tdcB (TW700).
  L-Leucine <=> 4-Methyl-2-oxopentanoate. L-Leucine + 2-Oxoglutarate <=> 4-Methyl-2-oxopentanoate + L-Glutamate (R01090, EC 2.6.1.42). Catalysed by branched-chain amino acid aminotransferase: ilvE.

Modules complete in this genome:
  Valine/isoleucine biosynthesis, pyruvate => valine / 2-oxobutanoate => isoleucine (M00019)
  Isoleucine biosynthesis, threonine => 2-oxobutanoate => isoleucine (M00570)
